Streptomycin biosynthesis in Amycolatopsis methanolica 239
Subsystem of KBase model GCF_000739085.1, a genome-scale metabolic model of Amycolatopsis methanolica 239. It holds 7 reactions and 14 genes.
The model file names no subsystems; reactions are grouped by the subsystem or pathway that their identifiers have in BiGG, VMH, KEGG or MetaCyc, so a group may be only a fragment of its pathway.

reaction | equation | compartment | EC | gene rule | PMID
dTTP:alpha-D-glucose-1-phosphate thymidylyltransferase | Glucose-1-phosphate + TTP ⇌ PPi + dTDPglucose | cytosol | 2.7.7.24 | AMETH_RS02710 | -
dTDPglucose 4,6-hydro-lyase | dTDPglucose → H2O + dTDP-4-oxo-6-deoxy-D-glucose | cytosol | 4.2.1.46 | AMETH_RS04595 | -
dTDP-4-dehydro-6-deoxy-D-glucose 3,5-epimerase | dTDP-4-oxo-6-deoxy-D-glucose ⇌ dTDP-4-oxo-L-rhamnose | cytosol | 5.1.3.13 | AMETH_RS02555 and AMETH_RS28875 | -
dTDP-6-deoxy-L-mannose:NADP+ 4-oxidoreductase | NADP + dTDP-rhamnose ⇌ NADPH + H+ + dTDP-4-oxo-L-rhamnose | cytosol | 1.1.1.133 | AMETH_RS04600 | -
1D-myo-Inositol 3-phosphate phosphohydrolase | H2O + Inositol 3-phosphate → Phosphate + L-Inositol | cytosol | 3.1.3.25 | AMETH_RS02370 and AMETH_RS16465 and AMETH_RS24000 | -
myo-Inositol:NAD+ 2-oxidoreductase | NAD + L-Inositol ⇌ NADH + H+ + 2-Inosose | cytosol | 1.1.1.18 | AMETH_RS02665 and AMETH_RS10950 and AMETH_RS34550 and AMETH_RS18950 and AMETH_RS21380 | -
ATP:D-glucose 6-phosphotransferase | ATP + D-Glucose ⇌ ADP + H+ + D-glucose-6-phosphate | cytosol | 2.7.1.1, 2.7.1.2 | AMETH_RS25130 | -